1290428.3 (emmamglass/Bacterial_Pathogens_GENRE_Database): Glutathione metabolism
Organism: Rickettsia prowazekii str. Breinl
3 reactions and 2 genes.
The model file names no subsystems; reactions are grouped by the subsystem or pathway that their identifiers have in BiGG, VMH, KEGG or MetaCyc, so a group may be only a fragment of its pathway.
Gene identifiers with a prefix, such as rpo:MA1_01285, appear to be sequence matches in KEGG and can belong to other species.

- NADP + Isocitrate -> NADPH + CO2 + 2-Oxoglutarate in the cytosol. Isocitrate Dehydrogenase (Nadp+) (EC 1.1.1.42), encoded by rpo:MA1_01285.
- R-S-Cysteinylglycine + H2O <-> R-S-Alanine + Glycine in the cytosol. Cytosol Aminopeptidase (EC 3.4.11.1, 3.4.11.2, 3.4.11.23), encoded by rpr:RP142.
- Cys-Gly + H2O <-> Glycine + L-Cysteine in the cytosol. L-cysteinylglycine dipeptidase (EC 3.4.11.1, 3.4.11.2, 3.4.11.23), encoded by rpr:RP142.